One subsystem of GCA_003086375-draft (mjrimon/Sulfolobus-panGEM), a genome-scale metabolic model of an organism or community that the file does not name: 44 reactions and 4 genes.

- ATP + CoA + Butyrate -> H+ + AMP + PPi + Butyryl-CoA in the cytosol. Butanoate:CoA ligase (AMP-forming) (EC 6.2.1.2, 6.2.1.3), encoded by PVU70604.1. KEGG R01176; MetaNetX MNXR106852.
- ATP + CoA + Palmitate -> H+ + AMP + PPi + Palmitoyl-CoA in the cytosol. Palmitate:CoA ligase (AMP-forming) (EC 6.2.1.2, 6.2.1.3), encoded by PVU70604.1. KEGG R01280; MetaNetX MNXR99153.
- (S)-3-Hydroxydodecanoyl-CoA <-> H2O + (2E)-Dodecenoyl-CoA in the cytosol. (S)-3-Hydroxydodecanoyl-CoA hydro-lyase (EC 4.2.1.17), encoded by PVU70008.1. KEGG R04170; MetaNetX MNXR97890.
- (S)-3-Hydroxyhexadecanoyl-CoA <-> H2O + (2E)-Hexadecenoyl-CoA in the cytosol. (S)-3-Hydroxyhexadecanoyl-CoA hydro-lyase (EC 4.2.1.17), encoded by PVU70008.1. KEGG R04738; MetaNetX MNXR97892.
- (S)-3-Hydroxytetradecanoyl-CoA <-> H2O + (2E)-Tetradecenoyl-CoA in the cytosol. (S)-3-Hydroxytetradecanoyl-CoA hydro-lyase (EC 4.2.1.17), encoded by PVU70008.1. KEGG R04740; MetaNetX MNXR97891.
- (S)-Hydroxydecanoyl-CoA <-> H2O + (2E)-Decenoyl-CoA in the cytosol. (S)-Hydroxydecanoyl-CoA hydro-lyase (EC 4.2.1.17), encoded by PVU70008.1. KEGG R04744; MetaNetX MNXR97889.
- (S)-Hydroxyoctanoyl-CoA <-> H2O + (2E)-Octenoyl-CoA in the cytosol. (S)-Hydroxyoctanoyl-CoA hydro-lyase (EC 4.2.1.17), encoded by PVU70008.1. KEGG R04746; MetaNetX MNXR97888.
- (S)-Hydroxyhexanoyl-CoA <-> H2O + (2E)-Hexenoyl-CoA in the cytosol. (S)-Hydroxyhexanoyl-CoA hydro-lyase (EC 4.2.1.17), encoded by PVU70008.1. KEGG R04749; MetaNetX MNXR97886.
- ATP + CoA + fa1 -> AMP + PPi + fa1coa in the cytosol. FACOAL140(ISO) (EC 6.2.1.2, 6.2.1.3), encoded by PVU70604.1.
- ATP + CoA + fa4 -> AMP + PPi + fa4coa in the cytosol. FACOAL150(anteiso) (EC 6.2.1.2, 6.2.1.3), encoded by PVU70604.1.
- ATP + CoA + fa3 -> AMP + PPi + fa3coa in the cytosol. FACOAL150(ISO) (EC 6.2.1.2, 6.2.1.3), encoded by PVU70604.1.
- ATP + CoA + fa6 -> AMP + PPi + fa6coa in the cytosol. FACOAL160(ISO) (EC 6.2.1.2, 6.2.1.3), encoded by PVU70604.1.
- ATP + CoA + fa12 -> AMP + PPi + fa12coa in the cytosol. FACOAL170(anteiso) (EC 6.2.1.2, 6.2.1.3), encoded by PVU70604.1.
- ATP + CoA + fa11 -> AMP + PPi + fa11coa in the cytosol. FACOAL170(ISO) (EC 6.2.1.2, 6.2.1.3), encoded by PVU70604.1.
- ATP + CoA + Myristic acid -> H+ + AMP + PPi + Myristoyl-CoA in the cytosol. acyl-coenzyme A ligase (EC 6.2.1.2, 6.2.1.3), encoded by PVU70604.1.
- (S)-3-Hydroxyacyl-CoA <-> H2O + trans-2-Enoyl-CoA in the cytosol. (3S)-3-Hydroxyacyl-CoA hydro-lyase (EC 4.2.1.17), encoded by PVU70008.1. KEGG R02685; MetaNetX MNXR107667.
- 3-Hydroxy-OPC8-CoA <-> H2O + trans-2-Enoyl-OPC8-CoA in the cytosol. rxn07679 (EC 4.2.1.17), encoded by PVU70008.1. KEGG R07889; MetaNetX MNXR111472.
- 3-Hydroxy-OPC6-CoA <-> H2O + trans-2-Enoyl-OPC6-CoA in the cytosol. rxn07683 (EC 4.2.1.17), encoded by PVU70008.1. KEGG R07893; MetaNetX MNXR111476.
- 3-Hydroxy-OPC4-CoA <-> H2O + trans-2-Enoyl-OPC4-CoA in the cytosol. rxn07687 (EC 4.2.1.17), encoded by PVU70008.1. KEGG R07897; MetaNetX MNXR111480.
- ATP [cytosol] + CoA [cytosol] + H+ [extracellular space] + Decanoate [extracellular space] -> 2 H+ [cytosol] + AMP [cytosol] + PPi [cytosol] + Decanoyl-CoA [cytosol]. fatty-acid-CoA ligase (decanoate transport via vectoral Co-A coupling) (EC 6.2.1.2, 6.2.1.3), encoded by PVU70604.1.
- ATP [cytosol] + CoA [cytosol] + H+ [extracellular space] + ddca [extracellular space] -> 2 H+ [cytosol] + AMP [cytosol] + PPi [cytosol] + Lauroyl-CoA [cytosol]. fatty-acid-CoA ligase (dodecanoate transport via vectoral Co-A coupling) (EC 6.2.1.2, 6.2.1.3), encoded by PVU70604.1.
- ATP [cytosol] + CoA [cytosol] + H+ [extracellular space] + Myristic acid [extracellular space] -> 2 H+ [cytosol] + AMP [cytosol] + PPi [cytosol] + Myristoyl-CoA [cytosol]. fatty-acid-CoA ligase (tetradecanoate transport via vectoral Co-A coupling) (EC 6.2.1.2, 6.2.1.3), encoded by PVU70604.1.
- ATP [cytosol] + CoA [cytosol] + H+ [extracellular space] + tetradecenoate [extracellular space] -> H+ [cytosol] + AMP [cytosol] + PPi [cytosol] + Tetradecenoyl-CoA [cytosol]. fatty-acid-CoA ligase (tetradecenoate transport via vectoral Co-A coupling) (EC 6.2.1.2, 6.2.1.3), encoded by PVU70604.1.
- ATP [cytosol] + CoA [cytosol] + H+ [extracellular space] + Palmitate [extracellular space] -> 2 H+ [cytosol] + AMP [cytosol] + PPi [cytosol] + Palmitoyl-CoA [cytosol]. fatty-acid-CoA ligase (hexadecanoate transport via vectoral Co-A coupling) (EC 6.2.1.2, 6.2.1.3), encoded by PVU70604.1.
- ATP [cytosol] + CoA [cytosol] + H+ [extracellular space] + hexadecenoate [extracellular space] -> H+ [cytosol] + AMP [cytosol] + PPi [cytosol] + Hexadecenoyl-CoA [cytosol]. fatty-acid-CoA ligase (hexadecenoate transport via vectoral Co-A coupling) (EC 6.2.1.2, 6.2.1.3), encoded by PVU70604.1.
- ATP [cytosol] + CoA [cytosol] + H+ [extracellular space] + ocdca [extracellular space] -> 2 H+ [cytosol] + AMP [cytosol] + PPi [cytosol] + strcoa [cytosol]. fatty-acid-CoA ligase (octadecanoate transport via vectoral Co-A coupling) (EC 6.2.1.2, 6.2.1.3), encoded by PVU70604.1.
- ATP [cytosol] + CoA [cytosol] + H+ [extracellular space] + octadecenoate [extracellular space] -> H+ [cytosol] + AMP [cytosol] + PPi [cytosol] + Octadecenoyl-CoA [cytosol]. fatty-acid-CoA ligase (octadecenoate transport via vectoral Co-A coupling) (EC 6.2.1.2, 6.2.1.3), encoded by PVU70604.1.
- ATP [cytosol] + CoA [cytosol] + H+ [extracellular space] + Hexanoate [extracellular space] -> 2 H+ [cytosol] + AMP [cytosol] + PPi [cytosol] + Hexanoyl-CoA [cytosol]. fatty-acid-CoA ligase (hexanoate transport via vectoral Co-A coupling) (EC 6.2.1.2, 6.2.1.3), encoded by PVU70604.1.
- ATP [cytosol] + CoA [cytosol] + H+ [extracellular space] + octanoate [extracellular space] -> 2 H+ [cytosol] + AMP [cytosol] + PPi [cytosol] + Octanoyl-CoA [cytosol]. fatty-acid-CoA ligase (octanoate transport via vectoral Co-A coupling) (EC 6.2.1.2, 6.2.1.3), encoded by PVU70604.1.
- ATP + CoA + octanoate -> H+ + AMP + PPi + Octanoyl-CoA in the cytosol. octanoyl-CoA ligase (EC 6.2.1.2, 6.2.1.3), encoded by PVU70604.1. MetaNetX MNXR99205.
- ATP + CoA + octadecynoate -> AMP + PPi + Octadecynoyl-CoA in the cytosol. fatty-acid--CoA ligase (octadecynoate) (EC 6.2.1.2, 6.2.1.3), encoded by PVU70604.1.
- ATP + CoA + ocdca -> H+ + AMP + PPi + strcoa in the cytosol. acyl-coenzyme A ligase (EC 6.2.1.2, 6.2.1.3), encoded by PVU70604.1. MetaNetX MNXR99164.
- ATP + CoA + ddca -> H+ + AMP + PPi + Lauroyl-CoA in the cytosol. acyl-coenzyme A ligase (EC 6.2.1.2, 6.2.1.3), encoded by PVU70604.1. MetaNetX MNXR120051.
- ATP + CoA + Decanoate -> H+ + AMP + PPi + Decanoyl-CoA in the cytosol. fatty-acid--CoA ligase (decanoate), peroxisomal (EC 6.2.1.2, 6.2.1.3), encoded by PVU70604.1. MetaNetX MNXR118203.
- ATP + CoA + Fatty acid (Iso-C16:1) <-> H+ + AMP + PPi + Iso-C16:1 CoA in the cytosol. fatty-acid--CoA ligase (Iso-C16:1) (EC 6.2.1.2, 6.2.1.3), encoded by PVU70604.1.
- ATP + CoA + Fatty acid (Anteiso-C17:1) <-> H+ + AMP + PPi + Anteiso-C17:1 CoA in the cytosol. fatty-acid--CoA ligase (anteiso-C17:1) (EC 6.2.1.2, 6.2.1.3), encoded by PVU70604.1.
- ATP + CoA + Fatty acid (Iso-C17:1) <-> H+ + AMP + PPi + Iso-C17:1 CoA in the cytosol. fatty-acid--CoA ligase (Iso-C17:1) (EC 6.2.1.2, 6.2.1.3), encoded by PVU70604.1.
- ATP + CoA + fa1 -> AMP + PPi + Iso-C14:0 CoA in the cytosol. fatty-acid--CoA ligase (Iso-C14:0) (EC 6.2.1.2, 6.2.1.3), encoded by PVU70604.1.
- ATP + CoA + fa4 -> AMP + PPi + Anteiso-C15:0 CoA in the cytosol. fatty-acid--CoA ligase (anteiso-C15:0) (EC 6.2.1.2, 6.2.1.3), encoded by PVU70604.1.
- ATP + CoA + fa3 -> AMP + PPi + Iso-C15:0 CoA in the cytosol. fatty-acid--CoA ligase (Iso-C15:0) (EC 6.2.1.2, 6.2.1.3), encoded by PVU70604.1.
- ATP + CoA + fa6 -> AMP + PPi + Iso-C16:0 CoA in the cytosol. fatty-acid--CoA ligase (Iso-C16:0) (EC 6.2.1.2, 6.2.1.3), encoded by PVU70604.1.
- ATP + CoA + fa11 -> AMP + PPi + Iso-C17:0 CoA in the cytosol. fatty-acid--CoA ligase (Iso-C17:0) (EC 6.2.1.2, 6.2.1.3), encoded by PVU70604.1.
- ATP + CoA + Oleate -> H+ + AMP + PPi + cis-octadec-9-enoyl-coa in the cytosol. acyl coa transferase (c18:1(c9)) (EC 6.2.1.2, 6.2.1.3), encoded by PVU70604.1. MetaNetX MNXR122919.
- NAD + (2R)-3-hydroxy-2-methylpropanoate <-> H+ + NADH + (2S)-2-methyl-3-oxopropanoate in the cytosol. 3-Hydroxy-2-methylpropanoate:NAD+ oxidoreductase (EC 1.1.1.31), encoded by PVU69174.1 or PVU70017.1.

Genes: PVU70604.1, PVU70008.1, PVU69174.1, PVU70017.1

Subsystem: fatty acid salvage